A KEGG organism pathway
Organism: Microbacterium betulae (Prokaryotes > Bacteria > Actinomycetota > Microbacterium)
Projected from a reference pathway through KEGG orthologs, so not all of it need apply to this organism.

## Reactions
Sulfite => Hydrogen sulfide. Hydrogen sulfide + 3 NADP+ + 3 H2O <=> Sulfite + 3 NADPH + 3 H+ (R00858, EC 1.8.1.2). Catalysed by sulfite reductase (NADPH) flavoprotein alpha-component: N8K70_03220.
Hydrogen sulfide => L-Cysteine. O-Acetyl-L-serine + Hydrogen sulfide <=> L-Cysteine + Acetate (R00897, EC 2.5.1.47). Catalysed by cysteine synthase: cysK (N8K70_12060).

The pathway described above: Sulfur cycle - Microbacterium betulae
KEGG pathway mbet01320
Class: Pathway map

Sulfur is one of the six most common chemical elements CHNOPS that constitute living organisms. This map shows a biogeochemical cycle of sulfur compounds and how different microorganisms are responsible for chemical transformations under different environments including atmospheric, hydrospheric and lithospheric environments. Details of chemical reactions and responsible enzymes are shown in map00920 for Sulfur metabolism. Here chemical transformations are represented by KEGG modules, including sulfur reduction from elemental sulfur to hydrogen sulfide by sulfur-reducing bacteria and archaea, sulfide oxidation from hydrogen sulfide to elemental sulfur by sulfur-oxidizing phototrophs, sulfur oxidataion from thiosulfate to sulfate by sulfur-oxidizing chemotrophs, dissimilatory sulfate reduction by sulfate-reducing bacteria and archaea, and assimilatory sulfate reduction by both prokaryotes and eukaryotes excluding animals.

## Modules complete in this genome
Cysteine biosynthesis, serine => cysteine (M00021)
